# Metabolic pathways - Pampinifervens florentissimum (part 2 of 3)
KEGG pathway pflo01100
Organism: Pampinifervens florentissimum (Prokaryotes > Bacteria > Aquificota > Pampinifervens)
Derived from the reference map by orthology, which does not show that the pathway is active here.
Only part of this genome's gene assignments is listed here.

## UDP-MurNAc biosynthesis, Fru-6P => UDP-MurNAc (module M00995, partly present)
(4) N-Acetyl-alpha-D-glucosamine 1-phosphate <=> UDP-N-acetyl-alpha-D-glucosamine. UTP + N-Acetyl-alpha-D-glucosamine 1-phosphate <=> Diphosphate + UDP-N-acetyl-alpha-D-glucosamine (R00416, EC 2.7.7.23). Catalysed by bifunctional UDP-N-acetylglucosamine pyrophosphorylase / glucosamine-1-phosphate N-acetyltransferase: glmU.
(5) UDP-N-acetyl-alpha-D-glucosamine <=> UDP-N-acetyl-3-(1-carboxyvinyl)-D-glucosamine. Phosphoenolpyruvate + UDP-N-acetyl-alpha-D-glucosamine <=> UDP-N-acetyl-3-(1-carboxyvinyl)-D-glucosamine + Orthophosphate (R00660, EC 2.5.1.7). Catalysed by UDP-N-acetylglucosamine 1-carboxyvinyltransferase: murA (G3M65_07955).
(6) UDP-N-acetyl-3-(1-carboxyvinyl)-D-glucosamine <=> UDP-N-acetylmuramate. Reaction R03191 or R03192.

## C1-unit interconversion, prokaryotes (module M00140, partly present)
(1) Tetrahydrofolate <=> 5,10-Methylenetetrahydrofolate. 5,10-Methylenetetrahydrofolate + Glycine + H2O <=> Tetrahydrofolate + L-Serine (R00945, EC 2.1.2.1). Catalysed by glycine hydroxymethyltransferase: G3M65_01120.
(2) 5,10-Methylenetetrahydrofolate <=> 5,10-Methenyltetrahydrofolate. 5,10-Methylenetetrahydrofolate + NADP+ <=> 5,10-Methenyltetrahydrofolate + NADPH (R01220, EC 1.5.1.5). Catalysed by methylenetetrahydrofolate dehydrogenase (NADP+) / methenyltetrahydrofolate cyclohydrolase: folD (G3M65_00765).
(3) 5,10-Methenyltetrahydrofolate <=> 10-Formyltetrahydrofolate. 5,10-Methenyltetrahydrofolate + H2O <=> 10-Formyltetrahydrofolate + H+ (R01655, EC 3.5.4.9). Catalysed by methylenetetrahydrofolate dehydrogenase (NADP+) / methenyltetrahydrofolate cyclohydrolase: folD.
(4) 10-Formyltetrahydrofolate <=> Tetrahydrofolate. Reaction R00943.

## NAD biosynthesis, aspartate => quinolinate => NAD (module M00115, partly present)
(1) L-Aspartate <=> Iminoaspartate. Reaction R00481 or R07410 or R07407.
(2) Iminoaspartate <=> Quinolinate. Quinolinate + 2 H2O + Orthophosphate <=> Iminoaspartate + Glycerone phosphate (R04292, EC 2.5.1.72). Catalysed by quinolinate synthase: nadA (G3M65_10325).
(3) Quinolinate <=> Nicotinate D-ribonucleotide. Nicotinate D-ribonucleotide + Diphosphate + CO2 <=> Quinolinate + 5-Phospho-alpha-D-ribose 1-diphosphate (R03348, EC 2.4.2.19). Catalysed by nicotinate-nucleotide pyrophosphorylase (carboxylating): nadC (G3M65_09070).
(4) Nicotinate D-ribonucleotide <=> Deamino-NAD+. ATP + Nicotinate D-ribonucleotide <=> Diphosphate + Deamino-NAD+ (R03005, EC 2.7.7.18). Catalysed by nicotinate-nucleotide adenylyltransferase: nadD (G3M65_09240).
(5) Deamino-NAD+ <=> NAD+. Reaction R00189 or R00257.

## Isoleucine biosynthesis, pyruvate => 2-oxobutanoate (module M00535, partly present)
(1) Pyruvate <=> (R)-2-Methylmalate. Reaction R07399.
(2) (R)-2-Methylmalate <=> 2-Methylmaleate. (R)-2-Methylmalate <=> 2-Methylmaleate + H2O (R03896, EC 4.2.1.35). Catalysed by 3-isopropylmalate/(R)-2-methylmalate dehydratase large subunit: leuC; 3-isopropylmalate/(R)-2-methylmalate dehydratase small subunit: leuD.
(3) 2-Methylmaleate <=> D-erythro-3-Methylmalate. 2-Methylmaleate + H2O <=> D-erythro-3-Methylmalate (R03898, EC 4.2.1.35). Catalysed by 3-isopropylmalate/(R)-2-methylmalate dehydratase large subunit: leuC; 3-isopropylmalate/(R)-2-methylmalate dehydratase small subunit: leuD.
(4) D-erythro-3-Methylmalate <=> 2-Oxobutanoate. 2-Oxobutanoate + CO2 + NADH + H+ <=> D-erythro-3-Methylmalate + NAD+ (R00994, EC 1.1.1.85). Catalysed by 3-isopropylmalate dehydrogenase: leuB.

## Thiamine biosynthesis, archaea, AIR (+ NAD+) => TMP/TPP (module M00896, partly present)
(1) Glycine + NAD+ <=> ADP-5-ethyl-4-methylthiazole-2-carboxylate. Reaction R12026.
(2) ADP-5-ethyl-4-methylthiazole-2-carboxylate <=> 2-(2-Carboxy-4-methylthiazol-5-yl)ethyl phosphate. Reaction R10711.
(3) New starting compound: Aminoimidazole ribotide <=> 4-Amino-2-methyl-5-(phosphooxymethyl)pyrimidine. Aminoimidazole ribotide + S-Adenosyl-L-methionine <=> 4-Amino-2-methyl-5-(phosphooxymethyl)pyrimidine + 5'-Deoxyadenosine + L-Methionine + Formate + CO (R03472, EC 4.1.99.17). Catalysed by phosphomethylpyrimidine synthase: thiC (G3M65_09565).
(4) 4-Amino-2-methyl-5-(phosphooxymethyl)pyrimidine <=> 4-Amino-5-hydroxymethyl-2-methylpyrimidine diphosphate. Reaction R04509.
(5) 4-Amino-5-hydroxymethyl-2-methylpyrimidine diphosphate + 2-(2-Carboxy-4-methylthiazol-5-yl)ethyl phosphate <=> Thiamin monophosphate. 4-Amino-5-hydroxymethyl-2-methylpyrimidine diphosphate + 2-(2-Carboxy-4-methylthiazol-5-yl)ethyl phosphate <=> Thiamin monophosphate + Diphosphate + CO2 (R10712, EC 2.5.1.3). Catalysed by thiamine-phosphate pyrophosphorylase: thiE (G3M65_03220), thiE (G3M65_06530).
(6) Thiamin monophosphate <=> Thiamin diphosphate. ATP + Thiamin monophosphate <=> ADP + Thiamin diphosphate (R00617, EC 2.7.4.16). Catalysed by thiamine-monophosphate kinase: thiL (G3M65_01105).

## CMP-Pse5Ac7Ac biosynthesis, UDP-GlcNAc => CMP-Pse5Ac7Ac (module M01007, partly present)
(1) UDP-N-acetyl-alpha-D-glucosamine <=> UDP-2-acetamido-2,6-dideoxy-beta-L-arabino-hexos-4-ulose. UDP-N-acetyl-alpha-D-glucosamine <=> UDP-2-acetamido-2,6-dideoxy-beta-L-arabino-hexos-4-ulose + H2O (R09697, EC 4.2.1.115). Catalysed by UDP-N-acetylglucosamine 4,6-dehydratase: pseB (G3M65_03695).
(2) UDP-2-acetamido-2,6-dideoxy-beta-L-arabino-hexos-4-ulose <=> UDP-4-amino-4,6-dideoxy-N-acetyl-beta-L-altrosamine. Reaction R09825.
(3) UDP-4-amino-4,6-dideoxy-N-acetyl-beta-L-altrosamine <=> UDP-2,4-bis(acetamido)-2,4,6-trideoxy-beta-L-altropyranose. UDP-4-amino-4,6-dideoxy-N-acetyl-beta-L-altrosamine + Acetyl-CoA <=> UDP-2,4-bis(acetamido)-2,4,6-trideoxy-beta-L-altropyranose + CoA (R09842, EC 2.3.1.202). Catalysed by UDP-4-amino-4,6-dideoxy-N-acetyl-beta-L-altrosamine N-acetyltransferase: pseH (G3M65_03745).
(4) UDP-2,4-bis(acetamido)-2,4,6-trideoxy-beta-L-altropyranose <=> 2,4-Bis(acetamido)-2,4,6-trideoxy-beta-L-altropyranose. Reaction R09834.
(5) 2,4-Bis(acetamido)-2,4,6-trideoxy-beta-L-altropyranose <=> Pseudaminic acid. 2,4-Bis(acetamido)-2,4,6-trideoxy-beta-L-altropyranose + Phosphoenolpyruvate + H2O <=> Pseudaminic acid + Orthophosphate (R09841, EC 2.5.1.97). Catalysed by pseudaminic acid synthase: pseI (G3M65_03690).
(6) Pseudaminic acid <=> CMP-pseudaminic acid. Reaction R09843.

## Proline biosynthesis, glutamate => proline (module M00015, partly present)
(1) L-Glutamate <=> L-Glutamyl 5-phosphate. ATP + L-Glutamate <=> ADP + L-Glutamyl 5-phosphate (R00239, EC 2.7.2.11). Catalysed by glutamate 5-kinase: proB (G3M65_08530).
(2) L-Glutamyl 5-phosphate <=> L-Glutamate 5-semialdehyde. Reaction R03313.
(3) L-Glutamate 5-semialdehyde <=> (S)-1-Pyrroline-5-carboxylate. L-Glutamate 5-semialdehyde <=> (S)-1-Pyrroline-5-carboxylate + H2O (R03314). Non-enzymatic.
(4) (S)-1-Pyrroline-5-carboxylate <=> L-Proline. L-Proline + NADP+ <=> (S)-1-Pyrroline-5-carboxylate + NADPH + H+ (R01251, EC 1.5.1.2). Catalysed by pyrroline-5-carboxylate reductase: proC (G3M65_05115).

## Lipoic acid biosynthesis, plants and bacteria, octanoyl-ACP => dihydrolipoyl-E2/H (module M00881, partly present)
(1) Octanoyl-[acp] <=> [Lipoyl-carrier protein E2]-N6-octanoyl-L-lysine. Reaction R12427.
(2) [Lipoyl-carrier protein E2]-N6-octanoyl-L-lysine <=> Enzyme N6-(dihydrolipoyl)lysine. [Lipoyl-carrier protein E2]-N6-octanoyl-L-lysine + [Fe-S] cluster scaffold protein carrying a [4Fe-4S]2+ cluster + 2 S-Adenosyl-L-methionine + 2 Reduced [2Fe-2S] ferredoxin + 8 H+ <=> Enzyme N6-(dihydrolipoyl)lysine + [Fe-S] cluster scaffold protein + 2 Hydrogen sulfide + 4 Fe2+ + 2 L-Methionine + 2 5'-Deoxyadenosine + 2 Oxidized [2Fe-2S] ferredoxin (R12423, EC 2.8.1.8). Catalysed by lipoyl synthase: lipA (G3M65_02195), lipA (G3M65_09010).
(3) From the substrate of step 1: Octanoyl-[acp] <=> [Glycine cleavage system H]-N6-octanoyl-L-lysine. Reaction R12428.
(4) [Glycine cleavage system H]-N6-octanoyl-L-lysine <=> Dihydrolipoylprotein. [Glycine cleavage system H]-N6-octanoyl-L-lysine + [Fe-S] cluster scaffold protein carrying a [4Fe-4S]2+ cluster + 2 S-Adenosyl-L-methionine + 2 Reduced [2Fe-2S] ferredoxin + 8 H+ <=> Dihydrolipoylprotein + [Fe-S] cluster scaffold protein + 2 Hydrogen sulfide + 4 Fe2+ + 2 L-Methionine + 2 5'-Deoxyadenosine + 2 Oxidized [2Fe-2S] ferredoxin (R12424, EC 2.8.1.8). Catalysed by lipoyl synthase: lipA.

## Further reactions
- Acetyl-CoA <=> Malonyl-CoA. ATP + Acetyl-CoA + HCO3- <=> ADP + Orthophosphate + Malonyl-CoA (R00742, EC 6.4.1.2). Catalysed by acetyl-CoA carboxylase, biotin carboxylase subunit: accC (G3M65_02380); acetyl-CoA carboxylase biotin carboxyl carrier protein: accB (G3M65_03190).
- Fumarate <=> (S)-Malate. (S)-Malate <=> Fumarate + H2O (R01082, EC 4.2.1.2). Catalysed by fumarate hydratase subunit alpha: G3M65_01960.
- Acetyl-CoA <=> Pyruvate. 2 Reduced ferredoxin + Acetyl-CoA + CO2 + 2 H+ <=> 2 Oxidized ferredoxin + Pyruvate + CoA (R01196, EC 1.2.7.1). Catalysed by pyruvate ferredoxin oxidoreductase alpha subunit: G3M65_05920.
- Pyruvate <=> Oxaloacetate. ATP + Pyruvate + HCO3- <=> ADP + Orthophosphate + Oxaloacetate (R00344, EC 6.4.1.1). Catalysed by pyruvate carboxylase subunit B: oadA (G3M65_01100).
- Oxaloacetate <=> (S)-Malate. (S)-Malate + NAD+ <=> Oxaloacetate + NADH + H+ (R00342, EC 1.1.1.37). Catalysed by malate dehydrogenase: G3M65_01965.
- Succinate <=> Succinyl-CoA. ATP + Succinate + CoA <=> ADP + Orthophosphate + Succinyl-CoA (R00405, EC 6.2.1.5). Catalysed by succinyl-CoA synthetase alpha subunit: sucD (G3M65_07650); succinyl-CoA synthetase beta subunit: sucC (G3M65_07665).
- 2-Oxoglutarate <=> Isocitrate. Isocitrate + NADP+ <=> 2-Oxoglutarate + CO2 + NADPH + H+ (R00267, EC 1.1.1.42). Catalysed by isocitrate dehydrogenase: G3M65_00125.
- Citrate <=> (3S)-Citryl-CoA. ATP + Citrate + CoA <=> ADP + Orthophosphate + (3S)-Citryl-CoA (R01322, EC 6.2.1.18). Catalysed by citryl-CoA synthetase large subunit: G3M65_04780; citryl-CoA synthetase small subunit: G3M65_01950.
- (3S)-Citryl-CoA <=> Oxaloacetate + Acetyl-CoA. (3S)-Citryl-CoA <=> Acetyl-CoA + Oxaloacetate (R00354, EC 4.1.3.34). Catalysed by citryl-CoA lyase: G3M65_06430.
- Isocitrate <=> Oxalosuccinate. Isocitrate + NADP+ <=> Oxalosuccinate + NADPH + H+ (R01899, EC 1.1.1.42). Catalysed by isocitrate dehydrogenase: G3M65_00125.
- Oxalosuccinate <=> 2-Oxoglutarate. Oxalosuccinate <=> 2-Oxoglutarate + CO2 (R00268, EC 1.1.1.42). Catalysed by isocitrate dehydrogenase: G3M65_00125.
- 2-Oxoglutarate <=> L-Glutamate. L-Glutamate + NADP+ + H2O <=> 2-Oxoglutarate + Ammonia + NADPH + H+ (R00248, EC 1.4.1.13). Catalysed by glutamate synthase (NADPH) large chain: gltB (G3M65_00835); glutamate synthase (NADPH) small chain: gltA (G3M65_07205).
- 3-Phospho-D-glyceroyl phosphate <=> D-Glyceraldehyde 3-phosphate. D-Glyceraldehyde 3-phosphate + Orthophosphate + NAD+ <=> 3-Phospho-D-glyceroyl phosphate + NADH + H+ (R01061, EC 1.2.1.12). Catalysed by glyceraldehyde 3-phosphate dehydrogenase (phosphorylating): gap (G3M65_02295).
- 6-(Hydroxymethyl)-7,8-dihydropterin <=> 6-Hydroxymethyl-7,8-dihydropterin diphosphate. ATP + 6-(Hydroxymethyl)-7,8-dihydropterin <=> AMP + 6-Hydroxymethyl-7,8-dihydropterin diphosphate (R03503, EC 2.7.6.3). Catalysed by 2-amino-4-hydroxy-6-hydroxymethyldihydropteridine diphosphokinase: folK (G3M65_09915).
- 6-(Hydroxymethyl)-7,8-dihydropterin <=> Dihydropteroate. 6-(Hydroxymethyl)-7,8-dihydropterin + 4-Aminobenzoate <=> Dihydropteroate + H2O (R03066, EC 2.5.1.15). Catalysed by dihydropteroate synthase: folP (G3M65_06385).
- 6-Hydroxymethyl-7,8-dihydropterin diphosphate <=> Dihydropteroate. 6-Hydroxymethyl-7,8-dihydropterin diphosphate + 4-Aminobenzoate <=> Diphosphate + Dihydropteroate (R03067, EC 2.5.1.15). Catalysed by dihydropteroate synthase: folP.
- S-Adenosylmethioninamine <=> 5'-Methylthioadenosine. S-Adenosylmethioninamine + Putrescine <=> 5'-Methylthioadenosine + Spermidine (R01920, EC 2.5.1.16). Catalysed by spermidine synthase: speE (G3M65_06555).
- S-Methyl-5-thio-D-ribose 1-phosphate <=> S-Methyl-5-thio-D-ribulose 1-phosphate (R04420, EC 5.3.1.23). Catalysed by methylthioribose-1-phosphate isomerase: mtnA (G3M65_02895).
- 2,3-Diketo-5-methylthiopentyl-1-phosphate <=> 1,2-Dihydroxy-5-(methylthio)pent-1-en-3-one. 2,3-Diketo-5-methylthiopentyl-1-phosphate + H2O <=> 1,2-Dihydroxy-5-(methylthio)pent-1-en-3-one + Orthophosphate (R07395, EC 3.1.3.77). Catalysed by enolase-phosphatase E1: mtnC (G3M65_06245).
- Uroporphyrinogen III <=> Precorrin 2. 2 S-Adenosyl-L-methionine + Uroporphyrinogen III <=> 2 S-Adenosyl-L-homocysteine + Precorrin 2 (R03194, EC 2.1.1.107). Catalysed by uroporphyrin-III C-methyltransferase: cobA (G3M65_00575), cobA (G3M65_03345), cobA (G3M65_07830).
- 5-Phospho-alpha-D-ribose 1-diphosphate + L-Glutamine <=> 5-Phosphoribosylamine. 5-Phosphoribosylamine + Diphosphate + L-Glutamate <=> L-Glutamine + 5-Phospho-alpha-D-ribose 1-diphosphate + H2O (R01072, EC 2.4.2.14). Catalysed by amidophosphoribosyltransferase: purF (G3M65_08520).
- 5'-Phosphoribosyl-N-formylglycinamide <=> 2-(Formamido)-N1-(5'-phosphoribosyl)acetamidine. ATP + 5'-Phosphoribosyl-N-formylglycinamide + L-Glutamine + H2O <=> ADP + Orthophosphate + 2-(Formamido)-N1-(5'-phosphoribosyl)acetamidine + L-Glutamate (R04463, EC 6.3.5.3). Catalysed by phosphoribosylformylglycinamidine synthase subunit PurS: purS (G3M65_05410); phosphoribosylformylglycinamidine synthase subunit PurQ / glutaminase: purQ (G3M65_05415); phosphoribosylformylglycinamidine synthase subunit PurL: purL (G3M65_06830).
- 1-(5-Phospho-D-ribosyl)-5-amino-4-imidazolecarboxylate <=> 1-(5'-Phosphoribosyl)-5-amino-4-(N-succinocarboxamide)-imidazole. ATP + 1-(5-Phospho-D-ribosyl)-5-amino-4-imidazolecarboxylate + L-Aspartate <=> ADP + Orthophosphate + 1-(5'-Phosphoribosyl)-5-amino-4-(N-succinocarboxamide)-imidazole (R04591, EC 6.3.2.6). Catalysed by phosphoribosylaminoimidazole-succinocarboxamide synthase: G3M65_08310.
- 1-(5'-Phosphoribosyl)-5-amino-4-imidazolecarboxamide <=> 1-(5'-Phosphoribosyl)-5-formamido-4-imidazolecarboxamide. 10-Formyltetrahydrofolate + 1-(5'-Phosphoribosyl)-5-amino-4-imidazolecarboxamide <=> Tetrahydrofolate + 1-(5'-Phosphoribosyl)-5-formamido-4-imidazolecarboxamide (R04560, EC 2.1.2.3). Catalysed by phosphoribosylaminoimidazolecarboxamide formyltransferase / IMP cyclohydrolase: purH (G3M65_07985).
- 1-(5'-Phosphoribosyl)-5-formamido-4-imidazolecarboxamide <=> IMP. IMP + H2O <=> 1-(5'-Phosphoribosyl)-5-formamido-4-imidazolecarboxamide (R01127, EC 3.5.4.10). Catalysed by phosphoribosylaminoimidazolecarboxamide formyltransferase / IMP cyclohydrolase: purH.
- 3-Phospho-D-glycerate <=> 2-Phospho-D-glycerate. 2-Phospho-D-glycerate <=> 3-Phospho-D-glycerate (R01518, EC 5.4.2.12). Catalysed by 2,3-bisphosphoglycerate-independent phosphoglycerate mutase: G3M65_06270.
- 2-Phospho-D-glycerate <=> Phosphoenolpyruvate. 2-Phospho-D-glycerate <=> Phosphoenolpyruvate + H2O (R00658, EC 4.2.1.11). Catalysed by enolase 1/2/3: eno (G3M65_00980).
- N-(5'-Phospho-D-1'-ribulosylformimino)-5-amino-1-(5''-phospho-D-ribosyl)-4-imidazolecarboxamide <=> D-erythro-1-(Imidazol-4-yl)glycerol 3-phosphate. N-(5'-Phospho-D-1'-ribulosylformimino)-5-amino-1-(5''-phospho-D-ribosyl)-4-imidazolecarboxamide + L-Glutamine <=> D-erythro-1-(Imidazol-4-yl)glycerol 3-phosphate + 1-(5'-Phosphoribosyl)-5-amino-4-imidazolecarboxamide + L-Glutamate (R04558, EC 4.3.2.10). Catalysed by imidazole glycerol-phosphate synthase subunit HisF: hisF (G3M65_05265); imidazole glycerol-phosphate synthase subunit HisH: hisH (G3M65_02040).
- 3-(Imidazol-4-yl)-2-oxopropyl phosphate <=> L-Histidinol phosphate. L-Histidinol phosphate + 2-Oxoglutarate <=> 3-(Imidazol-4-yl)-2-oxopropyl phosphate + L-Glutamate (R03243, EC 2.6.1.9). Catalysed by histidinol-phosphate aminotransferase: hisC (G3M65_06135).
- L-Histidinol <=> L-Histidinal. L-Histidinol + NAD+ <=> L-Histidinal + NADH + H+ (R03012, EC 1.1.1.23). Catalysed by histidinol dehydrogenase: hisD (G3M65_07395).
- L-Histidinal <=> L-Histidine. L-Histidinal + H2O + NAD+ <=> L-Histidine + NADH + H+ (R01163, EC 1.1.1.23). Catalysed by histidinol dehydrogenase: hisD.
- Glycine <=> Ammonia. Glycine + Tetrahydrofolate + NAD+ <=> 5,10-Methylenetetrahydrofolate + Ammonia + CO2 + NADH + H+ (R01221, EC 1.4.1.27). Catalysed by glycine cleavage system T protein (aminomethyltransferase): gcvT (G3M65_08455); glycine cleavage system H protein: gcvH (G3M65_02865).
- Malonyl-[acp] methyl ester <=> 3-Ketoglutaryl-[acp] methyl ester. Malonyl-[acp] methyl ester + Malonyl-[acyl-carrier protein] <=> 3-Ketoglutaryl-[acp] methyl ester + CO2 + Acyl-carrier protein (R10115, EC 2.3.1.179). Catalysed by 3-oxoacyl-[acyl-carrier-protein] synthase II: fabF.
- 3-Ketoglutaryl-[acp] methyl ester <=> 3-Hydroxyglutaryl-[acp] methyl ester. 3-Ketoglutaryl-[acp] methyl ester + NADPH + H+ <=> 3-Hydroxyglutaryl-[acp] methyl ester + NADP+ (R10116, EC 1.1.1.100). Catalysed by 3-oxoacyl-[acyl-carrier protein] reductase: fabG.
- Glutaryl-[acp] methyl ester <=> 3-Ketopimeloyl-[acp] methyl ester. Glutaryl-[acp] methyl ester + Malonyl-[acyl-carrier protein] <=> 3-Ketopimeloyl-[acp] methyl ester + CO2 + Acyl-carrier protein (R10119, EC 2.3.1.179). Catalysed by 3-oxoacyl-[acyl-carrier-protein] synthase II: fabF.
- 3-Ketopimeloyl-[acp] methyl ester <=> 3-Hydroxypimeloyl-[acp] methyl ester. 3-Ketopimeloyl-[acp] methyl ester + NADPH + H+ <=> 3-Hydroxypimeloyl-[acp] methyl ester + NADP+ (R10120, EC 1.1.1.100). Catalysed by 3-oxoacyl-[acyl-carrier protein] reductase: fabG.
- 2,5-Diamino-6-(5-phospho-D-ribosylamino)pyrimidin-4(3H)-one <=> 5-Amino-6-(5'-phosphoribosylamino)uracil. 2,5-Diamino-6-(5-phospho-D-ribosylamino)pyrimidin-4(3H)-one + H2O <=> 5-Amino-6-(5'-phosphoribosylamino)uracil + Ammonia (R03459, EC 3.5.4.26). Catalysed by diaminohydroxyphosphoribosylaminopyrimidine deaminase / 5-amino-6-(5-phosphoribosylamino)uracil reductase: ribD (G3M65_00930).
- 5-Amino-6-(5'-phosphoribosylamino)uracil <=> 5-Amino-6-(5'-phospho-D-ribitylamino)uracil. 5-Amino-6-(5'-phospho-D-ribitylamino)uracil + NADP+ <=> 5-Amino-6-(5'-phosphoribosylamino)uracil + NADPH + H+ (R03458, EC 1.1.1.193). Catalysed by diaminohydroxyphosphoribosylaminopyrimidine deaminase / 5-amino-6-(5-phosphoribosylamino)uracil reductase: ribD.
- 4-Hydroxybenzoate + all-trans-Polyprenyl diphosphate <=> 4-Hydroxy-3-polyprenylbenzoate. all-trans-Polyprenyl diphosphate + 4-Hydroxybenzoate <=> 4-Hydroxy-3-polyprenylbenzoate + Diphosphate (R05000, EC 2.5.1.39). Catalysed by 4-hydroxybenzoate polyprenyltransferase: ubiA (G3M65_06645).
- 4-Phospho-L-aspartate <=> L-Aspartate 4-semialdehyde. L-Aspartate 4-semialdehyde + Orthophosphate + NADP+ <=> 4-Phospho-L-aspartate + NADPH + H+ (R02291, EC 1.2.1.11). Catalysed by aspartate-semialdehyde dehydrogenase: asd (G3M65_08125).
- meso-2,6-Diaminoheptanedioate <=> L-Lysine. meso-2,6-Diaminoheptanedioate <=> L-Lysine + CO2 (R00451, EC 4.1.1.20). Catalysed by diaminopimelate decarboxylase: lysA (G3M65_08025).
- L-Homoserine <=> O-Phospho-L-homoserine. ATP + L-Homoserine <=> ADP + O-Phospho-L-homoserine (R01771, EC 2.7.1.39). Catalysed by homoserine kinase: G3M65_09595.
- L-Homocysteine <=> L-Methionine. 5-Methyltetrahydropteroyltri-L-glutamate + L-Homocysteine <=> Tetrahydropteroyltri-L-glutamate + L-Methionine (R04405, EC 2.1.1.14). Catalysed by 5-methyltetrahydropteroyltriglutamate--homocysteine methyltransferase: metE (G3M65_06595).
- Glycine <=> Iminoglycine. Glycine + Oxygen <=> Iminoglycine + Hydrogen peroxide (R07463, EC 1.4.3.19). Catalysed by glycine oxidase: thiO (G3M65_09360).
- L-Leucine <=> 4-Methyl-2-oxopentanoate. L-Leucine + 2-Oxoglutarate <=> 4-Methyl-2-oxopentanoate + L-Glutamate (R01090, EC 2.6.1.42). Catalysed by branched-chain amino acid aminotransferase: ilvE.
- 4-(Cytidine 5'-diphospho)-2-C-methyl-D-erythritol <=> 2-Phospho-4-(cytidine 5'-diphospho)-2-C-methyl-D-erythritol. 4-(Cytidine 5'-diphospho)-2-C-methyl-D-erythritol + ATP <=> 2-Phospho-4-(cytidine 5'-diphospho)-2-C-methyl-D-erythritol + ADP (R05634, EC 2.7.1.148). Catalysed by 4-diphosphocytidyl-2-C-methyl-D-erythritol kinase: ispE (G3M65_01060).
- 2-Phospho-4-(cytidine 5'-diphospho)-2-C-methyl-D-erythritol <=> 2-C-Methyl-D-erythritol 2,4-cyclodiphosphate. 2-Phospho-4-(cytidine 5'-diphospho)-2-C-methyl-D-erythritol <=> 2-C-Methyl-D-erythritol 2,4-cyclodiphosphate + CMP (R05637, EC 4.6.1.12). Catalysed by 2-C-methyl-D-erythritol 2,4-cyclodiphosphate synthase: ispF (G3M65_09930).
- 2-C-Methyl-D-erythritol 2,4-cyclodiphosphate <=> 1-Hydroxy-2-methyl-2-butenyl 4-diphosphate. 2-C-Methyl-D-erythritol 2,4-cyclodiphosphate + 2 Reduced ferredoxin <=> 1-Hydroxy-2-methyl-2-butenyl 4-diphosphate + H2O + 2 Oxidized ferredoxin (R08689, EC 1.17.7.1). Catalysed by (E)-4-hydroxy-3-methylbut-2-enyl-diphosphate synthase: ispG (G3M65_10320).
- 2-C-Methyl-D-erythritol 2,4-cyclodiphosphate <=> 1-Hydroxy-2-methyl-2-butenyl 4-diphosphate. 1-Hydroxy-2-methyl-2-butenyl 4-diphosphate + H2O + Oxidized flavodoxin <=> 2-C-Methyl-D-erythritol 2,4-cyclodiphosphate + Reduced flavodoxin (R10859, EC 1.17.7.3). Catalysed by (E)-4-hydroxy-3-methylbut-2-enyl-diphosphate synthase: ispG.
- Oxaloacetate <=> L-Aspartate. L-Aspartate + 2-Oxoglutarate <=> Oxaloacetate + L-Glutamate (R00355, EC 2.6.1.1). Catalysed by aspartate aminotransferase: G3M65_02265.
- N-Acetyl-L-glutamate <=> N-Acetyl-L-glutamate 5-phosphate. ATP + N-Acetyl-L-glutamate <=> ADP + N-Acetyl-L-glutamate 5-phosphate (R02649, EC 2.7.2.8). Catalysed by acetylglutamate kinase: argB (G3M65_10215).
- Anthraniloyl-CoA <=> 2-Methylquinolin-4-ol. Anthraniloyl-CoA + 2 Malonyl-CoA <=> 2-Methylquinolin-4-ol + 3 CO2 + 3 CoA (R12049, EC 2.3.1.-). Catalysed by acyl carrier protein: acpP (G3M65_06655).
- 3-Methyl-2-oxobutanoic acid <=> 2-Dehydropantoate. 5,10-Methylenetetrahydrofolate + 3-Methyl-2-oxobutanoic acid + H2O <=> Tetrahydrofolate + 2-Dehydropantoate (R01226, EC 2.1.2.11). Catalysed by 3-methyl-2-oxobutanoate hydroxymethyltransferase: panB (G3M65_08855).
- Pantetheine 4'-phosphate <=> Dephospho-CoA. ATP + Pantetheine 4'-phosphate <=> Diphosphate + Dephospho-CoA (R03035, EC 2.7.7.3). Catalysed by pantetheine-phosphate adenylyltransferase: coaD (G3M65_00640).
- Nitrous oxide <=> Nitrogen. Nitrogen + 2 Ferricytochrome c + H2O <=> Nitrous oxide + 2 Ferrocytochrome c + 2 H+ (R02804, EC 1.7.2.4). Catalysed by nitrous-oxide reductase: nosZ (G3M65_07740).
- 3-Dehydroquinate <=> 3-Dehydroshikimate. 3-Dehydroquinate <=> 3-Dehydroshikimate + H2O (R03084, EC 4.2.1.10). Catalysed by 3-dehydroquinate dehydratase I: aroD (G3M65_05725).
- Shikimate 3-phosphate <=> 5-O-(1-Carboxyvinyl)-3-phosphoshikimate. Phosphoenolpyruvate + Shikimate 3-phosphate <=> Orthophosphate + 5-O-(1-Carboxyvinyl)-3-phosphoshikimate (R03460, EC 2.5.1.19). Catalysed by 3-phosphoshikimate 1-carboxyvinyltransferase: aroA (G3M65_04200).
- 5-O-(1-Carboxyvinyl)-3-phosphoshikimate <=> Chorismate. 5-O-(1-Carboxyvinyl)-3-phosphoshikimate <=> Chorismate + Orthophosphate (R01714, EC 4.2.3.5). Catalysed by chorismate synthase: aroC (G3M65_05815).
- Acetate <=> Acetyl-CoA. ATP + Acetate + CoA <=> AMP + Diphosphate + Acetyl-CoA (R00235, EC 6.2.1.1). Catalysed by acetyl-CoA synthetase: acs (G3M65_09550).
- D-Glucose 1-phosphate <=> UDP-glucose. UTP + D-Glucose 1-phosphate <=> Diphosphate + UDP-glucose (R00289, EC 2.7.7.9). Catalysed by UTP--glucose-1-phosphate uridylyltransferase: galU (G3M65_06225).
- 5,10-Methylenetetrahydrofolate <=> 5-Methyltetrahydrofolate. 5-Methyltetrahydrofolate + NAD+ <=> 5,10-Methylenetetrahydrofolate + NADH + H+ (R07168, EC 1.5.1.54). Catalysed by methylenetetrahydrofolate reductase (NADH): metF (G3M65_02800).
- O-Phospho-4-hydroxy-L-threonine <=> 2-Amino-3-oxo-4-phosphonooxybutyrate. O-Phospho-4-hydroxy-L-threonine + NAD+ <=> 2-Amino-3-oxo-4-phosphonooxybutyrate + NADH + H+ (R05681, EC 1.1.1.262). Catalysed by 4-hydroxythreonine-4-phosphate dehydrogenase: pdxA (G3M65_08540).
- 2-Amino-3-oxo-4-phosphonooxybutyrate <=> 3-Amino-2-oxopropyl phosphate. 2-Amino-3-oxo-4-phosphonooxybutyrate <=> 3-Amino-2-oxopropyl phosphate + CO2 (R07406, EC 1.1.1.262). Catalysed by 4-hydroxythreonine-4-phosphate dehydrogenase: pdxA.
- 3-Amino-2-oxopropyl phosphate <=> Pyridoxine phosphate. 3-Amino-2-oxopropyl phosphate + 1-Deoxy-D-xylulose 5-phosphate <=> Pyridoxine phosphate + Orthophosphate + 2 H2O (R05838, EC 2.6.99.2). Catalysed by pyridoxine 5-phosphate synthase: pdxJ (G3M65_08755).
- IMP <=> Inosine. IMP + H2O <=> Inosine + Orthophosphate (R01126, EC 3.1.3.5). Catalysed by 5'/3'-nucleotidase: surE (G3M65_02270).
- AMP <=> Adenosine. AMP + H2O <=> Adenosine + Orthophosphate (R00183, EC 3.1.3.5). Catalysed by 5'/3'-nucleotidase: surE.
- Orotate + 5-Phospho-alpha-D-ribose 1-diphosphate <=> Orotidine 5'-phosphate. Orotidine 5'-phosphate + Diphosphate <=> Orotate + 5-Phospho-alpha-D-ribose 1-diphosphate (R01870, EC 2.4.2.10). Catalysed by orotate phosphoribosyltransferase: pyrE (G3M65_06715).
- Orotidine 5'-phosphate <=> UMP. Orotidine 5'-phosphate <=> UMP + CO2 (R00965, EC 4.1.1.23). Catalysed by orotidine-5'-phosphate decarboxylase: pyrF (G3M65_02035).
- ADP-glucose <=> Amylose. ADP-glucose + Amylose <=> ADP + Amylose (R02421, EC 2.4.1.21). Catalysed by starch synthase: G3M65_09065.
- 3-[(1-Carboxyvinyl)oxy]benzoate <=> 6-Amino-6-deoxyfutalosine. S-Adenosyl-L-methionine + 3-[(1-Carboxyvinyl)oxy]benzoate + H2O <=> 6-Amino-6-deoxyfutalosine + L-Methionine + HCO3- (R10667, EC 2.5.1.120). Catalysed by aminodeoxyfutalosine synthase: mqnE (G3M65_00205).
- Dehypoxanthine futalosine <=> Cyclic dehypoxanthine futalosine. Dehypoxanthine futalosine + S-Adenosyl-L-methionine <=> Cyclic dehypoxanthine futalosine + 5'-Deoxyadenosine + L-Methionine (R08588, EC 1.21.98.1). Catalysed by cyclic dehypoxanthinyl futalosine synthase: mqnC (G3M65_06265).
- Chorismate <=> Anthranilate. Chorismate + Ammonia <=> Anthranilate + Pyruvate + H2O (R00985, EC 4.1.3.27). Catalysed by anthranilate synthase component I: trpE (G3M65_05175).
